bin3.fa_assembly.RAST.mdl (vicru93/Community-scale-metabolic-modelling-in-AD): One carbon pool by folate
Organism: an organism or community that the file does not name
8 reactions and 10 genes.
The model file names no subsystems; reactions are grouped by the subsystem or pathway that their identifiers have in BiGG, VMH, KEGG or MetaCyc, so a group may be only a fragment of its pathway.

reaction | equation | compartment | EC | gene rule | PMID
rxn00910_c0: 5-methyltetrahydrofolate:NADP+ oxidoreductase | NADP + 5-Methyltetrahydrofolate ⇌ NADPH + H+ + 5-10-Methylenetetrahydrofolate | cytosol | 1.5.1.20 | bin3.fa_assembly.RAST.CDS.1229 and bin3.fa_assembly.RAST.CDS.1229_mRNA | -
rxn00907_c0: 5,10-methylenetetrahydrofolate:NADP+ oxidoreductase | NADP + 5-10-Methylenetetrahydrofolate ⇌ NADPH + 5-10-Methenyltetrahydrofolate | cytosol | 1.5.1.5 | bin3.fa_assembly.RAST.CDS.1233 | -
rxn01211_c0: 5,10-Methenyltetrahydrofolate 5-hydrolase(decyclizing) | H2O + 5-10-Methenyltetrahydrofolate ⇌ H+ + 10-Formyltetrahydrofolate | cytosol | 3.5.4.9 | bin3.fa_assembly.RAST.CDS.1233 | -
rxn03005_c0: rxn03005 | 2 H+ + Tetrahydrofolate + N-Formyl-GAR ⇌ H2O + 5-10-Methenyltetrahydrofolate + GAR | cytosol | 2.1.2.2 | bin3.fa_assembly.RAST.CDS.1236 and bin3.fa_assembly.RAST.CDS.1236_mRNA | -
rxn01652_c0: S-Aminomethyldihydrolipoylprotein:(6S)-tetrahydrofolate aminomethyltransferase (ammonia-forming) | H2O + 5-10-Methenyltetrahydrofolate ⇌ H+ + 5-Formyltetrahydrofolate | cytosol | 2.1.2.10 | bin3.fa_assembly.RAST.CDS.1234_mRNA and bin3.fa_assembly.RAST.CDS.1234 | -
rxn04954_c0: 5-methyltetrahydrofolate:NAD+ oxidoreductase | NAD + 5-Methyltetrahydrofolate ⇌ NADH + H+ + 5-10-Methylenetetrahydrofolate | cytosol | 1.5.1.20 | bin3.fa_assembly.RAST.CDS.1229 and bin3.fa_assembly.RAST.CDS.1229_mRNA | -
rxn00686_c0: 5,6,7,8-Tetrahydrofolate:NADP+ oxidoreductase | NADP + Tetrahydrofolate ⇌ NADPH + H+ + Dihydrofolate | cytosol | 1.5.1.3 | (bin3.fa_assembly.RAST.CDS.1491 and bin3.fa_assembly.RAST.CDS.1491_mRNA) or bin3.fa_assembly.RAST.CDS.1231 | -
rxn01602_c0: Dihydrofolate:NADP+ oxidoreductase | NADP + Dihydrofolate ⇌ NADPH + H+ + Folate | cytosol | 1.5.1.3 | (bin3.fa_assembly.RAST.CDS.1491 and bin3.fa_assembly.RAST.CDS.1491_mRNA) or bin3.fa_assembly.RAST.CDS.1231 | -